Arginine and proline metabolism in Salmonella enterica subsp enterica serovar Agona str 68 U 05
Subsystem of AGORA2 Salmonella enterica subsp enterica serovar Agona str 68 U 05, a genome-scale metabolic model of Salmonella enterica subsp enterica serovar Agona str 68 U 05, version 2.01. It holds 44 reactions and 67 genes.

1. 1-Pyrroline-4-hydroxy-2-carboxylate aminohydrolase (decyclizing) (1P4H2CBXLAH), EC 3.5.4.22
   1-Pyrroline-4-hydroxy-2-carboxylate + H2O + H+ ⇌ 2,5-Dioxopentanoate + Ammonium  (cytosol)
   Genes: SA68_RS10300

2. 5-deoxyadenosine nuclosidase (5DOAN)
   5-Deoxyadenosine + H2O → 5-deoxyribose + Adenine  (cytosol)

3. acetylornithine transaminase (ACOTA), EC 2.6.1.11
   N(2)-acetyl-L-ornithine + 2-Oxoglutarate ⇌ 2-acetamido-5-oxopentanoate + L-glutamate  (cytosol)
   Genes: 1265620.3.3567_7.peg

4. glutamate 5-kinase (GLU5K), EC 2.7.2.11
   ATP + L-glutamate → ADP + L-Glutamate 5-phosphate  (cytosol)
   Genes: 1265620.3.4274.peg

5. Glutamate-5-semialdehyde dehydrogenase, reversible (G5SDr), EC 1.2.1.41
   L-Glutamate 5-phosphate + H+ + NADPH ⇌ L-Glutamate 5-semialdehyde + NADP+ + phosphate  (cytosol)
   Genes: SA68_RS26100

6. ornithine transacetylase (ORNTAC), EC 2.3.1.35
   N(2)-acetyl-L-ornithine + L-glutamate ⇌ N-acetyl-L-glutamate(2-) + Ornithine  (cytosol)
   Genes: 1265620.3.3568.peg

7. acetylglutamate kinase (ACGK), EC 2.7.2.8
   N-acetyl-L-glutamate(2-) + ATP → N-acetyl-L-gamma-glutamyl phosphate(3-) + ADP  (cytosol)
   Genes: (WP_001068660.1 or SA68_RS22985) or (WP_001068660.1 or SA68_RS22985)

8. L-Arginine:glycine amidinotransferase (ARGAMDTR)
   4-Aminobutanoate + L-arginine ⇌ 4-Guanidinobutanoate + Ornithine  (cytosol)
   Genes: SA68_RS15105 or SA68_RS24320 or WP_000130175.1 or SA68_RS23015

9. 4-Guanidinobutanoate amidinohydrolase (4GBTAH)
   4-Guanidinobutanoate + H2O ⇌ 4-Aminobutanoate + Urea  (cytosol)
   Genes: WP_001180680.1 or SA68_RS14380

10. Adenosylmethionine Decarboxylase (ADMDC), EC 4.1.1.50
   S-Adenosyl-L-methionine + H+ → S-Adenosylmethioninamine + CO2  (cytosol)
   Genes: SA68_RS26300

11. allophanate hydrolase (ALPHNH), EC 3.5.1.54
   Allophanate + H2O + 3 H+ → 2 CO2 + 2 Ammonium  (cytosol)
   Genes: SA68_RS17850 and SA68_RS17855

12. amidase (AMID), EC 3.5.1.4
   4-Guanidinobutanamide + H2O → 4-Guanidinobutanoate + Ammonium  (cytosol)
   Genes: SA68_RS26030

13. amidase (AMID2), EC 3.5.1.4
   H2O + 2-Phenylacetamide → Ammonium + phenylacetate  (cytosol)
   Genes: SA68_RS26030

14. amidase (AMID4), EC 3.5.1.4
   Acetamide + H2O → Acetate + Ammonium  (cytosol)
   Genes: SA68_RS26030

15. amidase (AMID5), EC 3.5.1.4
   Acrylamide + H2O → acrylate + Ammonium  (cytosol)
   Genes: SA68_RS26030

16. Arginine deiminase (ARGDA), EC 3.5.3.6
   L-arginine + H2O → L-citrulline + Ammonium  (cytosol)
   Genes: (SA68_RS27270 or WP_000410847.1) or (WP_000410847.1 or SA68_RS27270)

17. arginine decarboxylase (ARGDC), EC 4.1.1.19
   L-arginine + H+ → agmatinium(2+) + CO2  (cytosol)
   Genes: SA68_RS11825 or SA68_RS08260 or (WP_001278580.1 or WP_000978690.1)

18. agmatinase (AGMT), EC 3.5.3.11
   agmatinium(2+) + H2O → Putrescine + Urea  (cytosol)
   Genes: SA68_RS08215 or WP_000105550.1

19. Spermidine:putrescine 4-aminobutyltransferase (PSCNABT)
   Putrescine + Spermidine ⇌ trimethylenediaminium + Homospermidine  (cytosol)
   Genes: SA68_RS23065 or WP_000197213.1

20. Putrescine:putrescine 4-aminobutyltransferase (ammonia-forming) (PTRCABT)
   2 Putrescine ⇌ Homospermidine + Ammonium  (cytosol)
   Genes: SA68_RS23065 or WP_000197213.1

21. Putrescine Transaminase (PTRCTA), EC 2.6.1.29
   2-Oxoglutarate + Putrescine → 4-Aminobutanal + L-glutamate  (cytosol)
   Genes: WP_000581214.1 or SA68_RS26505

22. Arginine racemase (ARGR)
   L-arginine ⇌ D-arginine  (cytosol)
   Genes: SA68_RS22185 or SA68_RS25050

23. Arginine succinyltransferase (AST), EC 2.3.1.109
   L-arginine + Succinyl-CoA → CoA + H+ + N2-Succinyl-L-arginine  (cytosol)
   Genes: SA68_RS20350 or WP_001263885.1

24. Succinylarginine dihydrolase (SADH), EC 2.6.1.69
   2 H2O + 2 H+ + N2-Succinyl-L-arginine → CO2 + 2 Ammonium + N2-Succinyl-L-ornithine  (cytosol)
   Genes: (WP_000123949.1 or SA68_RS20340) or (WP_000410847.1 or SA68_RS27270)

25. Succinylornithine transaminase (SOTA), EC 2.6.1.81
   2-Oxoglutarate + N2-Succinyl-L-ornithine → L-glutamate + N2-Succinyl-L-glutamate 5-semialdehyde  (cytosol)
   Genes: SA68_RS20355

26. Succinylglutamic semialdehyde dehydrogenase (SGSAD), EC 1.2.1.71
   H2O + NAD+ + N2-Succinyl-L-glutamate 5-semialdehyde → 2 H+ + NADH + N2-Succinyl-L-glutamate  (cytosol)
   Genes: SA68_RS20345

27. Succinylglutamate desuccinylase (SGDS), EC 3.5.1.96
   H2O + N2-Succinyl-L-glutamate → L-glutamate + Succinate  (cytosol)
   Genes: (WP_000368450.1 or SA68_RS20335) or (SA68_RS20335 or WP_000368450.1)

28. Carbamate kinase (CBMKr), EC 2.7.2.2
   ATP + CO2 + Ammonium ⇌ ADP + Carbamoyl phosphate + 2 H+  (cytosol)
   Genes: SA68_RS27275 or WP_000428749.1 or SA68_RS10865 or WP_000855343.1

29. N-acetylornithine carbamoyltransferase (ACOCT), EC 2.1.3.9
   N(2)-acetyl-L-ornithine + Carbamoyl phosphate → N-Acetyl-L-citrulline + phosphate  (cytosol)
   Genes: SA68_RS08205 or WP_000087326.1 or SA68_RS15100 or WP_000593034.1 or WP_000098645.1

30. Creatinine iminohydrolase (CRTNIH)
   creatinine + H2O + H+ ⇌ N-Methylhydantoin + Ammonium  (cytosol)
   Genes: SA68_RS18640 or WP_001176284.1

31. L-Erythro-4-Hydroxyglutamate:2-Oxoglutarate Aminotransferase (EHGLAT), EC 2.6.1.1
   2-Oxoglutarate + erythro-4-hydroxy-L-glutamate(1-) → 4-hydroxy-2-oxoglutarate(2-) + L-glutamate  (cytosol)
   Genes: WP_000462653.1 or SA68_RS19870

32. 2-dehydro-3-deoxy-phosphogluconate aldolase (DDPGA), EC 4.1.2.14
   4-hydroxy-2-oxoglutarate(2-) ⇌ glyoxylate + Pyruvate  (cytosol)
   Genes: (SA68_RS16475 and (SA68_RS27370 or SA68_RS16475 or SA68_RS23555)) or (SA68_RS27370 or SA68_RS23555 or SA68_RS16475)

33. gamma-glutamyl-gamma aminobutyric acid dehydrogenase (GGGABADr), EC 1.2.1.-
   gamma-glutamyl-gamma-butyraldehyde + H2O + NADP+ ⇌ gamma-glutamyl-gamma aminobutyric acid + 2 H+ + NADPH  (cytosol)
   Genes: WP_000799940.1 or WP_001289141.1 or SA68_RS12890

34. Gamma-glutamyl-gamma aminobutyric acid dehydrogenase, NAD (GGGABARr), EC 1.2.1.-
   gamma-glutamyl-gamma-butyraldehyde + H2O + NAD+ ⇌ gamma-glutamyl-gamma aminobutyric acid + 2 H+ + NADH  (cytosol)
   Genes: SA68_RS12890 or WP_000799940.1 or WP_001289141.1

35. S-Adenosyl-L-methionine:[myelin-basic-protein]-arginine N-omega methyltransferase (MBPAOMT)
   S-Adenosyl-L-methionine + [Myeline basic protein] L-arginine ⇌ S-Adenosyl-L-homocysteine + H+ + [Myeline basic protein] N(omega)-methyl-L-arginine  (cytosol)
   Genes: WP_000095952.1

36. methylthioadenosine nucleosidase (MTAN), EC 3.2.2.16
   5-Methylthioadenosine + H2O → 5-Methylthio-D-ribose + Adenine  (cytosol)
   Genes: SA68_RS26920 and SA68_RS26920

37. L-ProlineNADP+ 5-oxidoreductase (P5CRyr), EC 1.5.1.2
   NADP+ + L-proline ⇌ 1-Pyrroline-5-carboxylate + 2 H+ + NADPH  (cytosol)
   Genes: SA68_RS10160 or WP_000412193.1

38. L-ProlineNAD+ 5-Oxidoreductase (PRO1x), EC 1.5.1.2, 1.5.99.8
   NAD+ + L-proline → 1-Pyrroline-5-carboxylate + 2 H+ + NADH  (cytosol)
   Genes: WP_000412193.1 or SA68_RS10160

39. Proline Dehydrogenase (PROD2), EC 1.5.-.-, 1.5.99.8
   FAD + L-proline → 1-Pyrroline-5-carboxylate + FADH2 + H+  (cytosol)
   Genes: SA68_RS20205

40. Proline dehydrogenase (trans-4-Hydroxy-L-proline) (PROD3), EC 1.5.99.8
   trans-4-hydroxy-L-proline + FAD ⇌ L-1-Pyrroline-3-hydroxy-5-carboxylate + FADH2 + H+  (cytosol)
   Genes: SA68_RS20205

41. Glutathionylspermidine amidase (GSPMDA), EC 3.5.1.78
   Glutathionylspermidine + H2O → Reduced glutathione + Spermidine  (cytosol)
   Genes: SA68_RS08500

42. Glutathionylspermidine synthetase (GSPMDS), EC 6.3.1.8
   ATP + Reduced glutathione + Spermidine → ADP + Glutathionylspermidine + H+ + phosphate  (cytosol)
   Genes: SA68_RS08500 or WP_000442833.1

43. Spermidine acetyltransferase (SPMDAT1), EC 2.3.1.57
   Acetyl-CoA + Spermidine → N(1)-acetylspermidinium(2+) + CoA + H+  (cytosol)
   Genes: WP_000199997.1 or SA68_RS19695

44. Spermidine acetyltransferase (N8) (SPMDAT2), EC 2.3.1.57, 2.6.1.29
   Acetyl-CoA + Spermidine → CoA + H+ + N(8)-acetylspermidinium(2+)  (cytosol)
   Genes: WP_000199997.1 or SA68_RS19695

Genes: SA68_RS10300, WP_001180680.1, SA68_RS14380, WP_001068660.1, SA68_RS22985, SA68_RS08205, WP_000087326.1, SA68_RS15100, WP_000593034.1, WP_000098645.1, 1265620.3.3567_7.peg, SA68_RS26300, SA68_RS08215, WP_000105550.1, SA68_RS17850, SA68_RS17855, SA68_RS26030, SA68_RS15105, SA68_RS24320, WP_000130175.1, SA68_RS23015, SA68_RS27270, WP_000410847.1, SA68_RS11825, SA68_RS08260, WP_001278580.1, WP_000978690.1, SA68_RS22185, SA68_RS25050, SA68_RS20350, WP_001263885.1, SA68_RS27275, WP_000428749.1, SA68_RS10865, WP_000855343.1, SA68_RS18640, WP_001176284.1, SA68_RS16475, SA68_RS27370, SA68_RS23555, WP_000462653.1, SA68_RS19870, SA68_RS26100, WP_000799940.1, WP_001289141.1, SA68_RS12890, 1265620.3.4274.peg, SA68_RS08500, WP_000442833.1, WP_000095952.1, SA68_RS26920, 1265620.3.3568.peg, SA68_RS10160, WP_000412193.1, SA68_RS20205, SA68_RS23065, WP_000197213.1, WP_000581214.1, SA68_RS26505, WP_000123949.1, SA68_RS20340, WP_000368450.1, SA68_RS20335, SA68_RS20345, SA68_RS20355, WP_000199997.1, SA68_RS19695